One subsystem of Gut microbiome atlas model msp_0733, a genome-scale metabolic model of Roseburia sp. CAG:471 (metagenomic species pangenome msp_0733): 21 reactions.
The model file names no subsystems; reactions are grouped by the subsystem or pathway that their identifiers have in BiGG, VMH, KEGG or MetaCyc, so a group may be only a fragment of its pathway.

reaction | equation | compartment | EC | gene rule | PMID
beta-D-Glucoside glucohydrolase | H2O + CELB -> 2 beta-D-Glucose | cytosol | 3.2.1.21 | - | -
1,4-beta-D-Glucan glucohydrolase | H2O + CELB -> 2 D-Glucose | cytosol | 3.2.1.74, 3.2.1.21 | - | -
Cellobiose:orthophosphate alpha-D-glucosyltransferase | Phosphate + H+ + CELB <-> D-Glucose + Glucose-1-phosphate | cytosol | 2.4.1.20 | - | -
Amylomaltase (maltotriose) | Maltose + Amylotriose <-> D-Glucose + Maltotetraose | cytosol | 2.4.1.25 | - | -
Amylomaltase (maltotetraose) | Maltose + Maltotetraose <-> D-Glucose + Maltopentaose | cytosol | 2.4.1.25 | - | -
Amylomaltase (maltopentaose) | Maltose + Maltopentaose <-> D-Glucose + Maltohexaose | cytosol | 2.4.1.25 | - | -
Sucrose:orthophosphate alpha-D-glucosyltransferase | Phosphate + H+ + Sucrose <-> D-Fructose + Glucose-1-phosphate | cytosol | 2.4.1.7 | - | -
ATP:alpha-D-glucose-1-phosphate adenyltransferase | ATP + Glucose-1-phosphate <-> PPi + ADPglucose | cytosol | 2.7.7.27 | - | -
CTP:D-glucose-1-phosphate cytidylyltransferase | CTP + Glucose-1-phosphate <-> PPi + CDP-glucose | cytosol | 2.7.7.33 | - | -
1,4-alpha-D-Glucan:orthophosphate alpha-D-glucosyltransferase | Phosphate + H+ + Starch <-> Glucose-1-phosphate + Amylose | cytosol | 2.4.1.1 | - | -
beta-D-Glucose 1-phosphate 1,6-phosphomutase | beta-D-Glucose 1-phosphate <-> beta-D-Glucose 6-phosphate | cytosol | 5.4.2.6 | - | -
Protein-N(pai)-phosphohistidine:sugar N(pai)-phosphotransferase | H+ + Sucrose + Protein N-pros-phosphohistidine -> 6-Phosphosucrose + Protein histidine | cytosol | 2.7.1.69 | - | -
Sucrose 6-phosphate fructohydrolase | H2O + 6-Phosphosucrose -> D-glucose-6-phosphate + D-Fructose | cytosol | 3.2.1.26 | - | -
Dextrin 6-alpha-D-glucanohydrolase | H2O + Starch -> D-Glucose + Amylose | cytosol | 3.2.1.33 | - | -
Cyclomaltodextrin dextrin-hydrolase (decyclizing) | H2O + Cyclomaltodextrin -> Maltodextrin | cytosol | 3.2.1.54 | - | -
D-Glucoside glucohydrolase | H2O + D-Glucoside -> D-Glucose + ROH | cytosol | 3.2.1.21 | - | -
1,4-alpha-D-Glucan maltohydrolase | Starch -> 4 D-Glucose + Maltose | cytosol | 3.2.1.2 | - | -
alpha-D-Glucoside glucohydrolase | H2O + Maltose -> 2 D-Glucose | cytosol | 3.2.1.20 | - | -
Maltose alpha-D-glucosylmutase | Maltose <-> TRHL | cytosol | 5.4.99.16 | - | -
rxn11965 | H+ + TRHL + Protein N-pros-phosphohistidine -> Trehalose 6-phosphate + Protein histidine | cytosol | 2.7.1.69 | - | -
Protein-N(pai)-phosphohistidine:sugar N(pai)-phosphotransferase | H+ + Maltose + Protein N-pros-phosphohistidine -> maltose-6-phosphate + Protein histidine | cytosol | 2.7.1.69 | - | -

Subsystem: Starch and sucrose metabolism